One subsystem of KBase model GCF_000348725.1, a genome-scale metabolic model of Pseudobdellovibrio exovorus JSS: 22 reactions and 17 genes.
The model file names no subsystems; reactions are grouped by the subsystem or pathway that their identifiers have in BiGG, VMH, KEGG or MetaCyc, so a group may be only a fragment of its pathway.

reaction | equation | compartment | EC | gene rule | PMID
(2S,3S)-3-hydroxy-2-methylbutanoyl-CoA:NAD+ oxidoreductase | NAD + 2-methyl-3-hydroxy-butyryl-CoA <-> NADH + H+ + 2-Methylacetoacetyl-CoA | cytosol | 1.1.1.178, 1.1.1.35 | A11Q_RS05435 | -
acetyl-CoA:propanoyl-CoA 2-C-acetyltransferase | Acetyl-CoA + Propionyl-CoA <-> CoA + 2-Methylacetoacetyl-CoA | cytosol | 2.3.1.16, 2.3.1.9 | A11Q_RS06405 and A11Q_RS11125 and A11Q_RS05430 and A11Q_RS11710 | -
2-methylpropanoyl-CoA:enzyme N6-(dihydrolipoyl)lysine S-(2-methylpropanoyl)transferase | Dihydrolipoamide + Isobutyryl-CoA <-> CoA + S-(2-Methylpropionyl)-dihydrolipoamide | cytosol | 2.3.1.168 | A11Q_RS03495 | -
rxn07431 | Lipoamide + 2-Methyl-1-hydroxypropyl-TPP <-> TPP + S-(2-Methylpropionyl)-dihydrolipoamide | cytosol | 1.2.4.4 | A11Q_RS04005 and A11Q_RS04000 | -
rxn07434 | TPP + H+ + 3MOP <-> CO2 + 2-Methyl-1-hydroxybutyl-TPP | cytosol | 1.2.4.4 | A11Q_RS04005 and A11Q_RS04000 | -
rxn07435 | Lipoamide + 2-Methyl-1-hydroxybutyl-TPP <-> TPP + S-(2-Methylbutanoyl)-dihydrolipoamide-E | cytosol | 1.2.4.4 | A11Q_RS04005 and A11Q_RS04000 | -
rxn07433 | Lipoamide + 3-Methyl-1-hydroxybutyl-TPP <-> TPP + S-(3-Methylbutanoyl)-dihydrolipoamide-E | cytosol | 1.2.4.4 | A11Q_RS04005 and A11Q_RS04000 | -
rxn07430 | TPP + H+ + 3-Methyl-2-oxobutanoate -> CO2 + 2-Methyl-1-hydroxypropyl-TPP | cytosol | 1.2.4.4 | A11Q_RS04005 and A11Q_RS04000 | -
rxn07432 | TPP + H+ + 4MOP <-> CO2 + 3-Methyl-1-hydroxybutyl-TPP | cytosol | 1.2.4.4 | A11Q_RS04005 and A11Q_RS04000 | -
3-methylbutanoyl-CoA:enzyme N6-(dihydrolipoyl)lysine S-(3-methylbutanoyl)transferase | Dihydrolipoamide + Isovaleryl-CoA <-> CoA + S-(3-Methylbutanoyl)-dihydrolipoamide-E | cytosol | 2.3.1.168 | A11Q_RS03495 | -
(S)-2-methylbutanoyl-CoA:enzyme N6-(dihydrolipoyl)lysine S-(2-methylbutanoyl)transferase | Dihydrolipoamide + 2-Methylbutyryl-CoA <-> CoA + S-(2-Methylbutanoyl)-dihydrolipoamide-E | cytosol | 2.3.1.168 | A11Q_RS03495 | -
(S)-3-Hydroxy-3-methylglutaryl-CoA hydro-lyase (trans-3-methylglutaconyl-CoA-forming) | HMG-CoA <-> H2O + 3-Methylglutaconyl-CoA | cytosol | 4.2.1.18 | A11Q_RS11440 | -
3-Methylcrotonoyl-CoA:carbon-dioxide ligase (ADP-forming) | ATP + H2CO3 + Dimethylacryloyl-CoA <-> ADP + Phosphate + H+ + 3-Methylglutaconyl-CoA | cytosol | 6.4.1.4 | (A11Q_RS11430 and A11Q_RS11435) or A11Q_RS11445 | -
L-Isoleucine:2-oxoglutarate aminotransferase | 2-Oxoglutarate + L-Isoleucine <-> L-Glutamate + 3MOP | cytosol | 2.6.1.42 | A11Q_RS08510 | -
L-Valine:2-oxoglutarate aminotransferase | 2-Oxoglutarate + L-Valine <-> L-Glutamate + 3-Methyl-2-oxobutanoate | cytosol | 2.6.1.42, 2.6.1.6 | A11Q_RS08510 | -
L-Leucine:2-oxoglutarate aminotransferase | 2-Oxoglutarate + L-Leucine <-> L-Glutamate + 4MOP | cytosol | 2.6.1.42, 2.6.1.6, 2.6.1.67 | A11Q_RS08510 | -
L-leucine:NAD+ oxidoreductase(deaminating) | H2O + NAD + L-Leucine <-> NADH + NH3 + H+ + 4MOP | cytosol | 1.4.1.9 | A11Q_RS06615 | -
L-Valine:NAD+ oxidoreductase(deaminating) | H2O + NAD + L-Valine <-> NADH + NH3 + H+ + 3-Methyl-2-oxobutanoate | cytosol | 1.4.1.-, 1.4.1.23, 1.4.1.9 | A11Q_RS06615 | -
(S)-3-Hydroxyisobutyryl-CoA hydro-lyase | H2O + Methacrylyl-CoA <-> (S)-3-Hydroxyisobutyryl-CoA | cytosol | 4.2.1.17 | A11Q_RS05435 and A11Q_RS05495 | -
(2S,3S)-3-Hydroxy-2-methylbutanoyl-CoA hydro-liase | 2-methyl-3-hydroxy-butyryl-CoA <-> H2O + Tiglyl-CoA | cytosol | 4.2.1.17 | A11Q_RS05435 and A11Q_RS05495 | -
3-Methylbutanoyl-CoA:(acceptor) 2,3-oxidoreductase | FADH2 + Dimethylacryloyl-CoA -> FAD + H+ + Isovaleryl-CoA | cytosol | 1.3.8.4, 1.3.99.10, 1.3.99.3 | A11Q_RS08480 | -
(R)-Methylmalonyl-CoA CoA-carbonylmutase | L-methylmalonyl-CoA <-> Succinyl-CoA | cytosol | 5.4.99.2 | A11Q_RS05500 | -

Subsystem: Valine, leucine and isoleucine degradation